Cardiolipin Biosynthesis CL(16:1(9Z)/22:5(4Z,7Z,10Z,13Z,16Z)/18:1(11Z)/22:5(7Z,10Z,13Z,16Z,19Z)) (SMP0078012, PW079028)

Organism: Bos taurus
Category: Metabolite Pathway / Metabolic
Propagated by homology from SMP0027814

Summary:
Cardiolipin (CL) is an important component of the inner mitochondrial membrane where it constitutes about 20% of the total lipid composition. It is essential for the optimal function of numerous enzymes that are involved in mitochondrial energy metabolism. (Wikipedia) Cardiolipin biosynthesis occurs mainly in the mitochondria, but there also exists an alternative synthesis route for CDP-diacylglycerol that takes place in the endoplasmic reticulum. This second route may supplement this pathway. All membrane-localized enzymes are coloured dark green in the image. First, dihydroxyacetone phosphate (or glycerone phosphate) from glycolysis is used by the cytosolic enzyme glycerol-3-phosphate dehydrogenase [NAD(+)] to synthesize sn-glycerol 3-phosphate. Second, the mitochondrial outer membrane enzyme glycerol-3-phosphate acyltransferase esterifies an acyl-group to the sn-1 position of sn-glycerol 3-phosphate to form 1-acyl-sn-glycerol 3-phosphate (lysophosphatidic acid or LPA). Third, the enzyme 1-acyl-sn-glycerol-3-phosphate acyltransferase converts LPA into phosphatidic acid (PA or 1,2-diacyl-sn-glycerol 3-phosphate) by esterifying an acyl-group to the sn-2 position of the glycerol backbone. PA is then transferred to the inner mitochondrial membrane to continue cardiolipin synthesis. Fourth, magnesium-dependent phosphatidate cytidylyltransferase catalyzes the conversion of PA into CDP-diacylglycerol. Fifth, CDP-diacylglycerol--glycerol-3-phosphate 3-phosphatidyltransferase synthesizes phosphatidylglycerophosphate (PGP). Sixth, phosphatidylglycerophosphatase and protein-tyrosine phosphatase dephosphorylates PGP to form phosphatidylglycerol (PG). Last, cardiolipin synthase catalyzes the synthesis of cardiolipin by transferring a phosphatidyl group from a second CDP-diacylglycerol to PG. It requires a divalent metal cation cofactor.

Proteins:
Glycerol-3-phosphate dehydrogenase [NAD(+)], cytoplasmic (GPD1, Q5EA88); Phosphatidate cytidylyltransferase 2 (CDS2, A0JNC1); Dihydroxyacetone phosphate acyltransferase (GNPAT, A4IF87); CDP-diacylglycerol--glycerol-3-phosphate 3-phosphatidyltransferase, mitochondrial (PGS1, Q2KJ28); CRLS1 protein (CRLS1, A5PJS7); Protein tyrosine phosphatase, mitochondrial 1 (PTPMT1, Q2NKZ7); 1-acyl-sn-glycerol-3-phosphate acyltransferase delta (AGPAT4, Q5E9R2)

Metabolites:
CDP-DG(16:1(9Z)/22:5(4Z,7Z,10Z,13Z,16Z)); CDP-DG(18:1(11Z)/22:5(7Z,10Z,13Z,16Z,19Z)); CL(16:1(9Z)/22:5(4Z,7Z,10Z,13Z,16Z)/18:1(11Z)/22:5(7Z,10Z,13Z,16Z,19Z)); Coenzyme A; Cytidine monophosphate; Cytidine triphosphate; Dihydroxyacetone phosphate; Glycerol 3-phosphate; Hydrogen Ion; LPA(16:1(9Z)/0:0); NAD; NADH; Osbondoyl-CoA; PA(16:1(9Z)/22:5(4Z,7Z,10Z,13Z,16Z)); PG(16:1(9Z)/22:5(4Z,7Z,10Z,13Z,16Z)); PGP(16:1(9Z)/22:5(4Z,7Z,10Z,13Z,16Z)); Palmitoleyl-CoA; Phosphate; Pyrophosphate; Water

Reactions:
1. NADH + Dihydroxyacetone phosphate + Hydrogen Ion => NAD + Glycerol 3-phosphate; enzyme: Glycerol-3-phosphate dehydrogenase [NAD(+)], cytoplasmic (GPD1)
2. Palmitoleyl-CoA + Glycerol 3-phosphate => Coenzyme A + LPA(16:1(9Z)/0:0); enzyme: Dihydroxyacetone phosphate acyltransferase (GNPAT)
3. Osbondoyl-CoA + LPA(16:1(9Z)/0:0) => PA(16:1(9Z)/22:5(4Z,7Z,10Z,13Z,16Z)) + Coenzyme A; enzyme: 1-acyl-sn-glycerol-3-phosphate acyltransferase delta (AGPAT4)
4. Transport: PA(16:1(9Z)/22:5(4Z,7Z,10Z,13Z,16Z)) [Mitochondrial Outer Membrane] => PA(16:1(9Z)/22:5(4Z,7Z,10Z,13Z,16Z)) [Mitochondrial Inner Membrane]
5. PA(16:1(9Z)/22:5(4Z,7Z,10Z,13Z,16Z)) + Cytidine triphosphate => Pyrophosphate + CDP-DG(16:1(9Z)/22:5(4Z,7Z,10Z,13Z,16Z)); enzyme: Phosphatidate cytidylyltransferase 2 (CDS2); EC 2.7.7.41
6. Glycerol 3-phosphate + CDP-DG(16:1(9Z)/22:5(4Z,7Z,10Z,13Z,16Z)) => Cytidine monophosphate + PGP(16:1(9Z)/22:5(4Z,7Z,10Z,13Z,16Z)); enzyme: CDP-diacylglycerol--glycerol-3-phosphate 3-phosphatidyltransferase, mitochondrial (PGS1); EC 2.7.8.5
7. PGP(16:1(9Z)/22:5(4Z,7Z,10Z,13Z,16Z)) + Water => PG(16:1(9Z)/22:5(4Z,7Z,10Z,13Z,16Z)) + Phosphate; enzyme: Protein tyrosine phosphatase, mitochondrial 1 (PTPMT1)
8. CDP-DG(18:1(11Z)/22:5(7Z,10Z,13Z,16Z,19Z)) + PG(16:1(9Z)/22:5(4Z,7Z,10Z,13Z,16Z)) => Cytidine monophosphate + CL(16:1(9Z)/22:5(4Z,7Z,10Z,13Z,16Z)/18:1(11Z)/22:5(7Z,10Z,13Z,16Z,19Z)); enzyme: CRLS1 protein (CRLS1)

Linked pathways:
Glycolysis via Dihydroxyacetone phosphate

References:
PMID 22409430, PMID 16305752, PMID 19393038